One subsystem of GCF_001421965 (apachecolab/GEM-Generation-Pipeline), a genome-scale metabolic model of an organism or community that the file does not name: 5 reactions and 6 genes.
The model file names no subsystems; reactions are grouped by the subsystem or pathway that their identifiers have in BiGG, VMH, KEGG or MetaCyc, so a group may be only a fragment of its pathway.

reaction | equation | compartment | EC | gene rule | PMID
4 hydroxybenzoate NADPHoxygen oxidoreductase  3 hydroxylating | 4-Hydroxybenzoate + H+ + NADPH + O2 => 3,4-Dihydroxybenzoate + H2O + NADP+ | cytosol | 1.14.13.2, 1.14.13.33 | WP_056001360.1 | -
Protocatechuate 3 4 dioxygenase | 3,4-Dihydroxybenzoate + O2 => Cis,cis-Butadiene-1,2,4-tricarboxylate + 2 H+ | cytosol | 1.13.11.3 | WP_056001369.1 and WP_056001372.1 | -
3 carboxy cis cis muconate cycloisomerase | Cis,cis-Butadiene-1,2,4-tricarboxylate + H+ => 4-Carboxymuconolactone | cytosol | 5.5.1.2 | WP_056001375.1 | -
3-oxoadipate enol-lactone hydrolase | 5-Oxo-4,5-dihydrofuran-2-acetate + H2O => 3-Oxoadipate + H+ | cytosol | 3.1.1.24 | WP_055998184.1 or WP_056001378.1 | -
3-oxoadipate CoA-transferase | 3-Oxoadipate + Succinyl-CoA => 3-Oxoadipyl-CoA + Succinate | cytosol | 2.8.3.6 | - | -

Subsystem: Aromatic Compounds Degradation, B Ketoadipate pathway